Pathway: Metabolic pathways - Rhodococcus sp. SGAir0479 (part 1 of 3)
KEGG pathway rhsq01100
Organism: Rhodococcus sp. SGAir0479 (Prokaryotes > Bacteria > Actinomycetota > Rhodococcus)
The steps and any description are KEGG's general ones. This genome's genes are matched to them by orthology.
Only part of this genome's gene assignments is listed here.
Class: Pathway map

[beta-Oxidation (module M00087, complete in this genome)]
1) Palmitoyl-CoA <=> trans-Hexadec-2-enoyl-CoA. Reaction R01279.
2) trans-Hexadec-2-enoyl-CoA <=> (S)-3-Hydroxyhexadecanoyl-CoA. (S)-3-Hydroxyhexadecanoyl-CoA <=> trans-Hexadec-2-enoyl-CoA + H2O (R04738, EC 4.2.1.17). Catalysed by 3-hydroxyacyl-CoA dehydrogenase / enoyl-CoA hydratase / 3-hydroxybutyryl-CoA epimerase: E7742_20370.
3) (S)-3-Hydroxyhexadecanoyl-CoA <=> 3-Oxopalmitoyl-CoA. (S)-3-Hydroxyhexadecanoyl-CoA + NAD+ <=> 3-Oxopalmitoyl-CoA + NADH + H+ (R04737, EC 1.1.1.35). Catalysed by 3-hydroxyacyl-CoA dehydrogenase / enoyl-CoA hydratase / 3-hydroxybutyryl-CoA epimerase: E7742_20370.
4) 3-Oxopalmitoyl-CoA <=> Tetradecanoyl-CoA + Acetyl-CoA. Tetradecanoyl-CoA + Acetyl-CoA <=> CoA + 3-Oxopalmitoyl-CoA (R03991, EC 2.3.1.16). Catalysed by acetyl-CoA acyltransferase: E7742_17225.
5) Tetradecanoyl-CoA <=> trans-Tetradec-2-enoyl-CoA. Reaction R03990.
6) trans-Tetradec-2-enoyl-CoA <=> (S)-3-Hydroxytetradecanoyl-CoA. (S)-3-Hydroxytetradecanoyl-CoA <=> trans-Tetradec-2-enoyl-CoA + H2O (R04740, EC 4.2.1.17). Catalysed by 3-hydroxyacyl-CoA dehydrogenase / enoyl-CoA hydratase / 3-hydroxybutyryl-CoA epimerase: E7742_20370.
7) (S)-3-Hydroxytetradecanoyl-CoA <=> 3-Oxotetradecanoyl-CoA. (S)-3-Hydroxytetradecanoyl-CoA + NAD+ <=> 3-Oxotetradecanoyl-CoA + NADH (R04739, EC 1.1.1.35). Catalysed by 3-hydroxyacyl-CoA dehydrogenase / enoyl-CoA hydratase / 3-hydroxybutyryl-CoA epimerase: E7742_20370.
8) 3-Oxotetradecanoyl-CoA <=> Lauroyl-CoA + Acetyl-CoA. Lauroyl-CoA + Acetyl-CoA <=> CoA + 3-Oxotetradecanoyl-CoA (R03858, EC 2.3.1.16). Catalysed by acetyl-CoA acyltransferase: E7742_17225.
9) Lauroyl-CoA <=> 2-trans-Dodecenoyl-CoA. Reaction R03857.
10) 2-trans-Dodecenoyl-CoA <=> (S)-3-Hydroxydodecanoyl-CoA. (S)-3-Hydroxydodecanoyl-CoA <=> 2-trans-Dodecenoyl-CoA + H2O (R04170, EC 4.2.1.17). Catalysed by 3-hydroxyacyl-CoA dehydrogenase / enoyl-CoA hydratase / 3-hydroxybutyryl-CoA epimerase: E7742_20370.
11) (S)-3-Hydroxydodecanoyl-CoA <=> 3-Oxododecanoyl-CoA. (S)-3-Hydroxydodecanoyl-CoA + NAD+ <=> 3-Oxododecanoyl-CoA + NADH + H+ (R04741, EC 1.1.1.35). Catalysed by 3-hydroxyacyl-CoA dehydrogenase / enoyl-CoA hydratase / 3-hydroxybutyryl-CoA epimerase: E7742_20370.
12) 3-Oxododecanoyl-CoA <=> Decanoyl-CoA + Acetyl-CoA. Decanoyl-CoA + Acetyl-CoA <=> CoA + 3-Oxododecanoyl-CoA (R04742, EC 2.3.1.16). Catalysed by acetyl-CoA acyltransferase: E7742_17225.
13) Decanoyl-CoA <=> trans-Dec-2-enoyl-CoA. Reaction R04754.
14) trans-Dec-2-enoyl-CoA <=> (S)-Hydroxydecanoyl-CoA. (S)-Hydroxydecanoyl-CoA <=> trans-Dec-2-enoyl-CoA + H2O (R04744, EC 4.2.1.17). Catalysed by 3-hydroxyacyl-CoA dehydrogenase / enoyl-CoA hydratase / 3-hydroxybutyryl-CoA epimerase: E7742_20370.
15) (S)-Hydroxydecanoyl-CoA <=> 3-Oxodecanoyl-CoA. Reaction R04743.
16) 3-Oxodecanoyl-CoA <=> Octanoyl-CoA + Acetyl-CoA. Octanoyl-CoA + Acetyl-CoA <=> CoA + 3-Oxodecanoyl-CoA (R03778, EC 2.3.1.16). Catalysed by acetyl-CoA acyltransferase: E7742_17225.
17) Octanoyl-CoA <=> trans-Oct-2-enoyl-CoA. Reaction R03777.
18) trans-Oct-2-enoyl-CoA <=> (S)-3-Hydroxyoctanoyl-CoA. (S)-3-Hydroxyoctanoyl-CoA <=> trans-Oct-2-enoyl-CoA + H2O (R04746, EC 4.2.1.17). Catalysed by 3-hydroxyacyl-CoA dehydrogenase / enoyl-CoA hydratase / 3-hydroxybutyryl-CoA epimerase: E7742_20370.
19) (S)-3-Hydroxyoctanoyl-CoA <=> 3-Oxooctanoyl-CoA. (S)-3-Hydroxyoctanoyl-CoA + NAD+ <=> 3-Oxooctanoyl-CoA + NADH + H+ (R04745, EC 1.1.1.35). Catalysed by 3-hydroxyacyl-CoA dehydrogenase / enoyl-CoA hydratase / 3-hydroxybutyryl-CoA epimerase: E7742_20370.
20) 3-Oxooctanoyl-CoA <=> Hexanoyl-CoA + Acetyl-CoA. Hexanoyl-CoA + Acetyl-CoA <=> CoA + 3-Oxooctanoyl-CoA (R04747, EC 2.3.1.16). Catalysed by acetyl-CoA acyltransferase: E7742_17225.
21) Hexanoyl-CoA <=> trans-Hex-2-enoyl-CoA. Reaction R04751.
22) trans-Hex-2-enoyl-CoA <=> (S)-Hydroxyhexanoyl-CoA. (S)-Hydroxyhexanoyl-CoA <=> trans-Hex-2-enoyl-CoA + H2O (R04749, EC 4.2.1.17). Catalysed by 3-hydroxyacyl-CoA dehydrogenase / enoyl-CoA hydratase / 3-hydroxybutyryl-CoA epimerase: E7742_20370.
23) (S)-Hydroxyhexanoyl-CoA <=> 3-Oxohexanoyl-CoA. (S)-Hydroxyhexanoyl-CoA + NAD+ <=> 3-Oxohexanoyl-CoA + NADH + H+ (R04748, EC 1.1.1.35). Catalysed by 3-hydroxyacyl-CoA dehydrogenase / enoyl-CoA hydratase / 3-hydroxybutyryl-CoA epimerase: E7742_20370.
24) 3-Oxohexanoyl-CoA <=> Butanoyl-CoA + Acetyl-CoA. Acetyl-CoA + Butanoyl-CoA <=> CoA + 3-Oxohexanoyl-CoA (R01177, EC 2.3.1.16). Catalysed by acetyl-CoA acyltransferase: E7742_17225.
25) Butanoyl-CoA <=> Crotonoyl-CoA. Reaction R01175.
26) Crotonoyl-CoA <=> (S)-3-Hydroxybutanoyl-CoA. (S)-3-Hydroxybutanoyl-CoA <=> Crotonoyl-CoA + H2O (R03026, EC 4.2.1.17). Catalysed by 3-hydroxyacyl-CoA dehydrogenase / enoyl-CoA hydratase / 3-hydroxybutyryl-CoA epimerase: E7742_20370.
27) (S)-3-Hydroxybutanoyl-CoA <=> Acetoacetyl-CoA. (S)-3-Hydroxybutanoyl-CoA + NAD+ <=> Acetoacetyl-CoA + NADH + H+ (R01975, EC 1.1.1.35). Catalysed by 3-hydroxyacyl-CoA dehydrogenase / enoyl-CoA hydratase / 3-hydroxybutyryl-CoA epimerase: E7742_20370.
28) Acetoacetyl-CoA <=> Acetyl-CoA. 2 Acetyl-CoA <=> CoA + Acetoacetyl-CoA (R00238, EC 2.3.1.16). Catalysed by acetyl-CoA acyltransferase: E7742_17225.

[Valine/isoleucine biosynthesis, pyruvate => valine / 2-oxobutanoate => isoleucine (module M00019, complete in this genome)]
1) Pyruvate <=> (S)-2-Acetolactate. (S)-2-Acetolactate + CO2 <=> 2 Pyruvate (R00226, EC 2.2.1.6). Catalysed by acetolactate synthase I/III small subunit: ilvN (E7742_11830).
2) (S)-2-Acetolactate <=> 3-Hydroxy-3-methyl-2-oxobutanoic acid (R05071, EC 1.1.1.86). Catalysed by ketol-acid reductoisomerase: ilvC (E7742_11825).
3) 3-Hydroxy-3-methyl-2-oxobutanoic acid => (R)-2,3-Dihydroxy-3-methylbutanoate. (R)-2,3-Dihydroxy-3-methylbutanoate + NADP+ <=> 3-Hydroxy-3-methyl-2-oxobutanoic acid + NADPH + H+ (R04440, EC 1.1.1.86). Catalysed by ketol-acid reductoisomerase: ilvC.
- Alternative to steps 2-3: (S)-2-Acetolactate => (R)-2,3-Dihydroxy-3-methylbutanoate. (R)-2,3-Dihydroxy-3-methylbutanoate + NADP+ <=> (S)-2-Acetolactate + NADPH + H+ (R04439, EC 1.1.1.86). Catalysed by ketol-acid reductoisomerase: ilvC.
4) (R)-2,3-Dihydroxy-3-methylbutanoate <=> 3-Methyl-2-oxobutanoic acid. (R)-2,3-Dihydroxy-3-methylbutanoate <=> 3-Methyl-2-oxobutanoic acid + H2O (R04441, EC 4.2.1.9). Catalysed by dihydroxy-acid dehydratase: ilvD (E7742_11845), ilvD (E7742_17005).
5) 3-Methyl-2-oxobutanoic acid <=> L-Valine. Reaction R01214.
6) New starting compound: 2-Oxobutanoate <=> (S)-2-Aceto-2-hydroxybutanoate. Pyruvate + 2-Oxobutanoate <=> (S)-2-Aceto-2-hydroxybutanoate + CO2 (R08648, EC 2.2.1.6). Catalysed by acetolactate synthase I/III small subunit: ilvN.
7) (S)-2-Aceto-2-hydroxybutanoate <=> (R)-3-Hydroxy-3-methyl-2-oxopentanoate (R05069, EC 1.1.1.86). Catalysed by ketol-acid reductoisomerase: ilvC.
8) (R)-3-Hydroxy-3-methyl-2-oxopentanoate => (R)-2,3-Dihydroxy-3-methylpentanoate. (R)-2,3-Dihydroxy-3-methylpentanoate + NADP+ <=> (R)-3-Hydroxy-3-methyl-2-oxopentanoate + NADPH + H+ (R05068, EC 1.1.1.86). Catalysed by ketol-acid reductoisomerase: ilvC.
9) (R)-2,3-Dihydroxy-3-methylpentanoate <=> (S)-3-Methyl-2-oxopentanoic acid. (R)-2,3-Dihydroxy-3-methylpentanoate <=> (S)-3-Methyl-2-oxopentanoic acid + H2O (R05070, EC 4.2.1.9). Catalysed by dihydroxy-acid dehydratase: ilvD.
10) (S)-3-Methyl-2-oxopentanoic acid <=> L-Isoleucine. Reaction R02199.

[Glycolysis (Embden-Meyerhof pathway), glucose => pyruvate (module M00001, complete in this genome)]
1) alpha-D-Glucose <=> alpha-D-Glucose 6-phosphate. ATP + alpha-D-Glucose <=> ADP + alpha-D-Glucose 6-phosphate (R01786, EC 2.7.1.2). Catalysed by glucokinase: E7742_16185. Alternatively: Polyphosphate + alpha-D-Glucose <=> Polyphosphate + alpha-D-Glucose 6-phosphate (R02189, EC 2.7.1.63). Catalysed by polyphosphate glucokinase: E7742_05925.
2) alpha-D-Glucose 6-phosphate <=> D-Fructose 6-phosphate. Reaction R13199.
3) D-Fructose 6-phosphate <=> D-Fructose 1,6-bisphosphate. ATP + D-Fructose 6-phosphate <=> ADP + D-Fructose 1,6-bisphosphate (R00756, EC 2.7.1.11). Catalysed by ATP-dependent phosphofructokinase / diphosphate-dependent phosphofructokinase: E7742_11865.
4) D-Fructose 1,6-bisphosphate <=> Glycerone phosphate + D-Glyceraldehyde 3-phosphate (R01068, EC 4.1.2.13). Catalysed by fructose-bisphosphate aldolase, class II: fbaA (E7742_15520).
5) Glycerone phosphate <=> D-Glyceraldehyde 3-phosphate. Reaction R01015.
6) D-Glyceraldehyde 3-phosphate <=> 3-Phospho-D-glyceroyl phosphate. D-Glyceraldehyde 3-phosphate + Orthophosphate + NAD+ <=> 3-Phospho-D-glyceroyl phosphate + NADH + H+ (R01061, EC 1.2.1.12). Catalysed by glyceraldehyde 3-phosphate dehydrogenase (phosphorylating): gap (E7742_06760).
7) 3-Phospho-D-glyceroyl phosphate <=> 3-Phospho-D-glycerate. Reaction R01512.
8) 3-Phospho-D-glycerate <=> 2-Phospho-D-glycerate. 2-Phospho-D-glycerate <=> 3-Phospho-D-glycerate (R01518, EC 5.4.2.11). Catalysed by 2,3-bisphosphoglycerate-dependent phosphoglycerate mutase: E7742_14725.
9) 2-Phospho-D-glycerate <=> Phosphoenolpyruvate. Reaction R00658.
10) Phosphoenolpyruvate <=> Pyruvate. ATP + Pyruvate <=> ADP + Phosphoenolpyruvate (R00200, EC 2.7.1.40). Catalysed by pyruvate kinase: pyk (E7742_08755).

[Histidine biosynthesis, PRPP => histidine (module M00026, complete in this genome)]
1) 5-Phospho-alpha-D-ribose 1-diphosphate <=> 1-(5-Phospho-D-ribosyl)-ATP. Reaction R01071.
2) 1-(5-Phospho-D-ribosyl)-ATP <=> Phosphoribosyl-AMP. Reaction R04035.
3) Phosphoribosyl-AMP <=> 5-(5-Phospho-D-ribosylaminoformimino)-1-(5-phosphoribosyl)-imidazole-4-carboxamide. Phosphoribosyl-AMP + H2O <=> 5-(5-Phospho-D-ribosylaminoformimino)-1-(5-phosphoribosyl)-imidazole-4-carboxamide (R04037, EC 3.5.4.19). Catalysed by phosphoribosyl-AMP cyclohydrolase: hisI (E7742_09240).
4) 5-(5-Phospho-D-ribosylaminoformimino)-1-(5-phosphoribosyl)-imidazole-4-carboxamide <=> N-(5'-Phospho-D-1'-ribulosylformimino)-5-amino-1-(5''-phospho-D-ribosyl)-4-imidazolecarboxamide. Reaction R04640.
5) N-(5'-Phospho-D-1'-ribulosylformimino)-5-amino-1-(5''-phospho-D-ribosyl)-4-imidazolecarboxamide <=> D-erythro-1-(Imidazol-4-yl)glycerol 3-phosphate. N-(5'-Phospho-D-1'-ribulosylformimino)-5-amino-1-(5''-phospho-D-ribosyl)-4-imidazolecarboxamide + L-Glutamine <=> D-erythro-1-(Imidazol-4-yl)glycerol 3-phosphate + 1-(5'-Phosphoribosyl)-5-amino-4-imidazolecarboxamide + L-Glutamate (R04558, EC 4.3.2.10). Catalysed by imidazole glycerol-phosphate synthase subunit HisF: hisF (E7742_09245); imidazole glycerol-phosphate synthase subunit HisH: hisH (E7742_09265).
6) D-erythro-1-(Imidazol-4-yl)glycerol 3-phosphate <=> 3-(Imidazol-4-yl)-2-oxopropyl phosphate. Reaction R03457.
7) 3-(Imidazol-4-yl)-2-oxopropyl phosphate <=> L-Histidinol phosphate. Reaction R03243.
8) L-Histidinol phosphate <=> L-Histidinol. L-Histidinol phosphate + H2O <=> L-Histidinol + Orthophosphate (R03013, EC 3.1.3.15). Catalysed by histidinol-phosphatase: hisN (E7742_12320).
9) L-Histidinol <=> L-Histidinal. L-Histidinol + NAD+ <=> L-Histidinal + NADH + H+ (R03012, EC 1.1.1.23). Catalysed by histidinol dehydrogenase: hisD (E7742_09285).
10) L-Histidinal <=> L-Histidine. L-Histidinal + H2O + NAD+ <=> L-Histidine + NADH + H+ (R01163, EC 1.1.1.23). Catalysed by histidinol dehydrogenase: hisD.

[Shikimate pathway, phosphoenolpyruvate + erythrose-4P => chorismate (module M00022, complete in this genome)]
1) Phosphoenolpyruvate + D-Erythrose 4-phosphate <=> 2-Dehydro-3-deoxy-D-arabino-heptonate 7-phosphate. Phosphoenolpyruvate + D-Erythrose 4-phosphate + H2O <=> 2-Dehydro-3-deoxy-D-arabino-heptonate 7-phosphate + Orthophosphate (R01826, EC 2.5.1.54). Catalysed by 3-deoxy-7-phosphoheptulonate synthase: E7742_09900.
2) 2-Dehydro-3-deoxy-D-arabino-heptonate 7-phosphate <=> 3-Dehydroquinate. Reaction R03083.
3) 3-Dehydroquinate <=> 3-Dehydroshikimate. 3-Dehydroquinate <=> 3-Dehydroshikimate + H2O (R03084, EC 4.2.1.10). Catalysed by 3-dehydroquinate dehydratase II: aroQ (E7742_06495).
4) 3-Dehydroshikimate <=> Shikimate. Reaction R02413.
5) Shikimate <=> Shikimate 3-phosphate. Reaction R02412.
6) Shikimate 3-phosphate <=> 5-O-(1-Carboxyvinyl)-3-phosphoshikimate. Phosphoenolpyruvate + Shikimate 3-phosphate <=> Orthophosphate + 5-O-(1-Carboxyvinyl)-3-phosphoshikimate (R03460, EC 2.5.1.19). Catalysed by 3-phosphoshikimate 1-carboxyvinyltransferase: aroA (E7742_12650).
7) 5-O-(1-Carboxyvinyl)-3-phosphoshikimate <=> Chorismate. 5-O-(1-Carboxyvinyl)-3-phosphoshikimate <=> Chorismate + Orthophosphate (R01714, EC 4.2.3.5). Catalysed by chorismate synthase: aroC (E7742_06480).

[Citrate cycle, second carbon oxidation, 2-oxoglutarate => oxaloacetate (module M00011, complete in this genome)]
1) 2-Oxoglutarate + Enzyme N6-(lipoyl)lysine => [Dihydrolipoyllysine-residue succinyltransferase] S-succinyldihydrolipoyllysine. Reaction R00621 then R03316 or R01700.
2) [Dihydrolipoyllysine-residue succinyltransferase] S-succinyldihydrolipoyllysine => Succinyl-CoA + Enzyme N6-(dihydrolipoyl)lysine. Reaction R02570.
3) Enzyme N6-(dihydrolipoyl)lysine <=> Enzyme N6-(lipoyl)lysine. Enzyme N6-(dihydrolipoyl)lysine + NAD+ <=> Enzyme N6-(lipoyl)lysine + NADH + H+ (R07618, EC 1.8.1.4). Catalysed by dihydrolipoyl dehydrogenase: lpdA (E7742_15030).
4) Succinyl-CoA <=> Succinate. ATP + Succinate + CoA <=> ADP + Orthophosphate + Succinyl-CoA (R00405, EC 6.2.1.5). Catalysed by succinyl-CoA synthetase alpha subunit: sucD (E7742_01725); succinyl-CoA synthetase beta subunit: sucC (E7742_01720).
5) Succinate <=> Fumarate. Quinone + Succinate <=> Hydroquinone + Fumarate (R02164, EC 1.3.5.1). Catalysed by succinate dehydrogenase flavoprotein subunit: E7742_09465, E7742_13195; succinate dehydrogenase membrane anchor subunit: E7742_13190.
6) Fumarate <=> (S)-Malate. (S)-Malate <=> Fumarate + H2O (R01082, EC 4.2.1.2). Catalysed by fumarate hydratase, class I: E7742_02760.
7) (S)-Malate <=> Oxaloacetate. Reaction R00342 or R00361.

[Lipoic acid biosynthesis, plants and bacteria, octanoyl-ACP => dihydrolipoyl-E2/H (module M00881, complete in this genome)]
1) Octanoyl-[acp] <=> [Lipoyl-carrier protein E2]-N6-octanoyl-L-lysine. Octanoyl-[acp] + Lipoyl-carrier protein E2 <=> [Lipoyl-carrier protein E2]-N6-octanoyl-L-lysine + Acyl-carrier protein (R12427, EC 2.3.1.181). Catalysed by lipoyl(octanoyl) transferase: lipB (E7742_10110).
2) [Lipoyl-carrier protein E2]-N6-octanoyl-L-lysine <=> Enzyme N6-(dihydrolipoyl)lysine. [Lipoyl-carrier protein E2]-N6-octanoyl-L-lysine + [Fe-S] cluster scaffold protein carrying a [4Fe-4S]2+ cluster + 2 S-Adenosyl-L-methionine + 2 Reduced [2Fe-2S] ferredoxin + 8 H+ <=> Enzyme N6-(dihydrolipoyl)lysine + [Fe-S] cluster scaffold protein + 2 Hydrogen sulfide + 4 Fe2+ + 2 L-Methionine + 2 5'-Deoxyadenosine + 2 Oxidized [2Fe-2S] ferredoxin (R12423, EC 2.8.1.8). Catalysed by lipoyl synthase: lipA (E7742_10115).
3) From the substrate of step 1: Octanoyl-[acp] <=> [Glycine cleavage system H]-N6-octanoyl-L-lysine. Octanoyl-[acp] + Glycine cleavage system H <=> [Glycine cleavage system H]-N6-octanoyl-L-lysine + Acyl-carrier protein (R12428, EC 2.3.1.181). Catalysed by lipoyl(octanoyl) transferase: lipB.
4) [Glycine cleavage system H]-N6-octanoyl-L-lysine <=> Dihydrolipoylprotein. [Glycine cleavage system H]-N6-octanoyl-L-lysine + [Fe-S] cluster scaffold protein carrying a [4Fe-4S]2+ cluster + 2 S-Adenosyl-L-methionine + 2 Reduced [2Fe-2S] ferredoxin + 8 H+ <=> Dihydrolipoylprotein + [Fe-S] cluster scaffold protein + 2 Hydrogen sulfide + 4 Fe2+ + 2 L-Methionine + 2 5'-Deoxyadenosine + 2 Oxidized [2Fe-2S] ferredoxin (R12424, EC 2.8.1.8). Catalysed by lipoyl synthase: lipA.

[UDP-MurNAc biosynthesis, Fru-6P => UDP-MurNAc (module M00995, complete in this genome)]
1) D-Fructose 6-phosphate <=> D-Glucosamine 6-phosphate. L-Glutamine + D-Fructose 6-phosphate <=> L-Glutamate + D-Glucosamine 6-phosphate (R00768, EC 2.6.1.16). Catalysed by glutamine---fructose-6-phosphate transaminase (isomerizing): glmS (E7742_13555).
2) D-Glucosamine 6-phosphate <=> alpha-D-Glucosamine 1-phosphate. Reaction R02060.
3) alpha-D-Glucosamine 1-phosphate <=> N-Acetyl-alpha-D-glucosamine 1-phosphate. Acetyl-CoA + alpha-D-Glucosamine 1-phosphate <=> CoA + N-Acetyl-alpha-D-glucosamine 1-phosphate (R05332, EC 2.3.1.157). Catalysed by bifunctional UDP-N-acetylglucosamine pyrophosphorylase / glucosamine-1-phosphate N-acetyltransferase: glmU (E7742_02210).
4) N-Acetyl-alpha-D-glucosamine 1-phosphate <=> UDP-N-acetyl-alpha-D-glucosamine. UTP + N-Acetyl-alpha-D-glucosamine 1-phosphate <=> Diphosphate + UDP-N-acetyl-alpha-D-glucosamine (R00416, EC 2.7.7.23). Catalysed by bifunctional UDP-N-acetylglucosamine pyrophosphorylase / glucosamine-1-phosphate N-acetyltransferase: glmU.
5) UDP-N-acetyl-alpha-D-glucosamine <=> UDP-N-acetyl-3-(1-carboxyvinyl)-D-glucosamine. Phosphoenolpyruvate + UDP-N-acetyl-alpha-D-glucosamine <=> UDP-N-acetyl-3-(1-carboxyvinyl)-D-glucosamine + Orthophosphate (R00660, EC 2.5.1.7). Catalysed by UDP-N-acetylglucosamine 1-carboxyvinyltransferase: murA (E7742_04650).
6) UDP-N-acetyl-3-(1-carboxyvinyl)-D-glucosamine <=> UDP-N-acetylmuramate. Reaction R03191 or R03192.

[Leucine biosynthesis, 2-oxoisovalerate => 2-oxoisocaproate (module M00432, complete in this genome)]
1) 3-Methyl-2-oxobutanoic acid + Acetyl-CoA <=> alpha-Isopropylmalate. Reaction R01213.
2) alpha-Isopropylmalate => (2R,3S)-3-Isopropylmalate. alpha-Isopropylmalate <=> 2-Isopropylmaleate + H2O (R03968, EC 4.2.1.33). Catalysed by 3-isopropylmalate/(R)-2-methylmalate dehydratase large subunit: leuC (E7742_11770); 3-isopropylmalate/(R)-2-methylmalate dehydratase small subunit: leuD (E7742_11765). Then: (2R,3S)-3-Isopropylmalate <=> 2-Isopropylmaleate + H2O (R04001, EC 4.2.1.33). Catalysed by 3-isopropylmalate/(R)-2-methylmalate dehydratase large subunit: leuC; 3-isopropylmalate/(R)-2-methylmalate dehydratase small subunit: leuD.
3) (2R,3S)-3-Isopropylmalate <=> 4-Methyl-2-oxopentanoate. (2R,3S)-3-Isopropylmalate + NAD+ <=> (2S)-2-Isopropyl-3-oxosuccinate + NADH + H+ (R04426, EC 1.1.1.85). Catalysed by 3-isopropylmalate dehydrogenase: E7742_11815. Then: 4-Methyl-2-oxopentanoate + CO2 <=> (2S)-2-Isopropyl-3-oxosuccinate (R01652). Non-enzymatic.

[Arginine biosynthesis, ornithine => arginine (module M00844, complete in this genome)]
1) Carbamoyl phosphate + L-Ornithine <=> L-Citrulline. Carbamoyl phosphate + L-Ornithine <=> Orthophosphate + L-Citrulline (R01398, EC 2.1.3.3). Catalysed by ornithine carbamoyltransferase: argF (E7742_08490).
2) L-Citrulline + L-Aspartate <=> N-(L-Arginino)succinate. ATP + L-Citrulline + L-Aspartate <=> AMP + Diphosphate + N-(L-Arginino)succinate (R01954, EC 6.3.4.5). Catalysed by argininosuccinate synthase: E7742_08480.
3) N-(L-Arginino)succinate <=> L-Arginine + Fumarate. N-(L-Arginino)succinate <=> Fumarate + L-Arginine (R01086, EC 4.3.2.1). Catalysed by argininosuccinate lyase: argH (E7742_08475).

[Assimilatory sulfate reduction, sulfate => H2S (module M00176, complete in this genome)]
1) Sulfate <=> Adenylyl sulfate. ATP + Sulfate <=> Diphosphate + Adenylyl sulfate (R00529, EC 2.7.7.4). Catalysed by bifunctional enzyme CysN/CysC: cysC (E7742_04490), cysN (E7742_19640); sulfate adenylyltransferase subunit 1: E7742_10535.
2) Adenylyl sulfate <=> 3'-Phosphoadenylyl sulfate. ATP + Adenylyl sulfate <=> ADP + 3'-Phosphoadenylyl sulfate (R00509, EC 2.7.1.25). Catalysed by bifunctional enzyme CysN/CysC: cysC, cysN.
3) 3'-Phosphoadenylyl sulfate <=> Sulfite. Reaction R02021.
4) Sulfite <=> Hydrogen sulfide. Reaction R00858 or R00859.

[Dissimilatory nitrate reduction, nitrate => ammonia (module M00530, complete in this genome)]
1) Nitrate <=> Nitrite. Nitrite + Acceptor + H2O <=> Nitrate + Reduced acceptor (R00798, EC 1.7.99.-). Catalysed by assimilatory nitrate reductase electron transfer subunit: E7742_12510; nitrate reductase / nitrite oxidoreductase, beta subunit: narH (E7742_20595); nitrate reductase gamma subunit: narI (E7742_20585). Alternatively: Nitrate + Hydroquinone <=> Nitrite + Quinone + H2O (R09497, EC 1.7.5.1). Catalysed by nitrate reductase / nitrite oxidoreductase, beta subunit: narH; nitrate reductase gamma subunit: narI.
2) Nitrite <=> Ammonia. Reaction R00787 or R05712.

[Tetrahydrofolate biosynthesis, GTP => THF (module M00126, partly present)]
1) GTP <=> Formamidopyrimidine nucleoside triphosphate. GTP + H2O <=> Formamidopyrimidine nucleoside triphosphate (R00428, EC 3.5.4.16). Catalysed by GTP cyclohydrolase IA: folE (E7742_21520).
2) Formamidopyrimidine nucleoside triphosphate <=> 2,5-Diaminopyrimidine nucleoside triphosphate. Formamidopyrimidine nucleoside triphosphate + H2O <=> 2,5-Diaminopyrimidine nucleoside triphosphate + Formate (R05046, EC 3.5.4.16). Catalysed by GTP cyclohydrolase IA: folE.
3) 2,5-Diaminopyrimidine nucleoside triphosphate <=> 2,5-Diamino-6-(5'-triphosphoryl-3',4'-trihydroxy-2'-oxopentyl)-amino-4-oxopyrimidine (R05048, EC 3.5.4.16). Catalysed by GTP cyclohydrolase IA: folE.
4) 2,5-Diamino-6-(5'-triphosphoryl-3',4'-trihydroxy-2'-oxopentyl)-amino-4-oxopyrimidine <=> 7,8-Dihydroneopterin 3'-triphosphate. 7,8-Dihydroneopterin 3'-triphosphate + H2O <=> 2,5-Diamino-6-(5'-triphosphoryl-3',4'-trihydroxy-2'-oxopentyl)-amino-4-oxopyrimidine (R04639, EC 3.5.4.16). Catalysed by GTP cyclohydrolase IA: folE.
5) 7,8-Dihydroneopterin 3'-triphosphate <=> Dihydroneopterin phosphate. Reaction R04638.
6) Dihydroneopterin phosphate <=> 7,8-Dihydroneopterin. Reaction R04621.
- Alternative to steps 5-6: 7,8-Dihydroneopterin 3'-triphosphate <=> 7,8-Dihydroneopterin. 7,8-Dihydroneopterin 3'-triphosphate + 3 H2O <=> 7,8-Dihydroneopterin + 3 Orthophosphate (R04620, EC 3.1.3.1). Catalysed by alkaline phosphatase D: E7742_18130.
7) 7,8-Dihydroneopterin <=> 6-(Hydroxymethyl)-7,8-dihydropterin. 7,8-Dihydroneopterin <=> Glycolaldehyde + 6-(Hydroxymethyl)-7,8-dihydropterin (R03504, EC 4.1.2.25). Catalysed by 7,8-dihydroneopterin aldolase/epimerase/oxygenase: folB (E7742_21530).
8) 6-(Hydroxymethyl)-7,8-dihydropterin <=> 6-Hydroxymethyl-7,8-dihydropterin diphosphate. ATP + 6-(Hydroxymethyl)-7,8-dihydropterin <=> AMP + 6-Hydroxymethyl-7,8-dihydropterin diphosphate (R03503, EC 2.7.6.3). Catalysed by 2-amino-4-hydroxy-6-hydroxymethyldihydropteridine diphosphokinase: folK (E7742_21535).
9) From the product of step 7: 6-(Hydroxymethyl)-7,8-dihydropterin <=> Dihydropteroate. 6-(Hydroxymethyl)-7,8-dihydropterin + 4-Aminobenzoate <=> Dihydropteroate + H2O (R03066, EC 2.5.1.15). Catalysed by dihydropteroate synthase: folP (E7742_21525).
10) From the product of step 8: 6-Hydroxymethyl-7,8-dihydropterin diphosphate <=> Dihydropteroate. 6-Hydroxymethyl-7,8-dihydropterin diphosphate + 4-Aminobenzoate <=> Diphosphate + Dihydropteroate (R03067, EC 2.5.1.15). Catalysed by dihydropteroate synthase: folP.
11) Dihydropteroate <=> Dihydrofolate. Reaction R02237.
12) Dihydrofolate <=> Tetrahydrofolate. Reaction R00936 or R00939.

[Cobalamin biosynthesis, aerobic, uroporphyrinogen III => precorrin 2 => cobyrinate a,c-diamide (module M00925, partly present)]
1) Uroporphyrinogen III <=> Precorrin 2. 2 S-Adenosyl-L-methionine + Uroporphyrinogen III <=> 2 S-Adenosyl-L-homocysteine + Precorrin 2 (R03194, EC 2.1.1.107). Catalysed by uroporphyrin-III C-methyltransferase / precorrin-2 dehydrogenase / sirohydrochlorin ferrochelatase: cobA (E7742_05220).
2) Precorrin 2 <=> Precorrin 3A. S-Adenosyl-L-methionine + Precorrin 2 <=> S-Adenosyl-L-homocysteine + Precorrin 3A + H+ (R03948, EC 2.1.1.130). Catalysed by precorrin-2 C20-methyltransferase / precorrin-3B C17-methyltransferase: cobJ (E7742_07500).
3) Precorrin 3A <=> Precorrin 3B. Precorrin 3A + Oxygen + NADH + H+ <=> Precorrin 3B + NAD+ + H2O (R05217, EC 1.14.13.83). Catalysed by precorrin-3B synthase: cobG (E7742_07510).
4) Precorrin 3B <=> Precorrin 4. S-Adenosyl-L-methionine + Precorrin 3B <=> S-Adenosyl-L-homocysteine + Precorrin 4 (R05180, EC 2.1.1.131). Catalysed by precorrin-2 C20-methyltransferase / precorrin-3B C17-methyltransferase: cobJ.
5) Precorrin 4 <=> Precorrin 5. S-Adenosyl-L-methionine + Precorrin 4 <=> S-Adenosyl-L-homocysteine + Precorrin 5 (R05181, EC 2.1.1.133). Catalysed by precorrin-4/cobalt-precorrin-4 C11-methyltransferase: cobM (E7742_07460).
6) Precorrin 5 <=> Precorrin 6X. Precorrin 6X + Acetate + S-Adenosyl-L-homocysteine <=> Precorrin 5 + S-Adenosyl-L-methionine + H2O (R05219, EC 2.1.1.152). Catalysed by precorrin-6A synthase: E7742_01590.
7) Precorrin 6X <=> Precorrin 6Y. Reaction R05150.
8) Precorrin 6Y <=> Precorrin 8X. 2 S-Adenosyl-L-methionine + Precorrin 6Y <=> 2 S-Adenosyl-L-homocysteine + Precorrin 8X + CO2 (R05149, EC 2.1.1.132). Catalysed by precorrin-6B C5,15-methyltransferase / cobalt-precorrin-6B C5,C15-methyltransferase: cbiE (E7742_07455).
9) Precorrin 8X <=> Hydrogenobyrinate. Reaction R05177.
10) Hydrogenobyrinate <=> Hydrogenobyrinate a,c diamide. Reaction R05224.
11) Hydrogenobyrinate a,c diamide <=> Cob(II)yrinate a,c diamide. Reaction R05227.

[Siroheme biosynthesis, glutamyl-tRNA => siroheme (module M00846, partly present)]
1) L-Glutamyl-tRNA(Glu) <=> (S)-4-Amino-5-oxopentanoate. Reaction R04109.
2) (S)-4-Amino-5-oxopentanoate <=> 5-Aminolevulinate. Reaction R02272.
3) 5-Aminolevulinate <=> Porphobilinogen. 2 5-Aminolevulinate <=> Porphobilinogen + 2 H2O (R00036, EC 4.2.1.24). Catalysed by porphobilinogen synthase: hemB (E7742_14620).
4) Porphobilinogen <=> Hydroxymethylbilane. 4 Porphobilinogen + H2O <=> Hydroxymethylbilane + 4 Ammonia (R00084, EC 2.5.1.61). Catalysed by hydroxymethylbilane synthase: hemC (E7742_14630).
5) Hydroxymethylbilane <=> Uroporphyrinogen III. Reaction R03165.
6) Uroporphyrinogen III <=> Precorrin 2. Reaction R03194 (cobA), as in step 1 of module M00925.
7) Precorrin 2 <=> Sirohydrochlorin. Precorrin 2 + NAD+ <=> Sirohydrochlorin + NADH + H+ (R03947, EC 1.3.1.76). Catalysed by uroporphyrin-III C-methyltransferase / precorrin-2 dehydrogenase / sirohydrochlorin ferrochelatase: cobA.
8) Sirohydrochlorin <=> Siroheme. Siroheme + 2 H+ <=> Fe2+ + Sirohydrochlorin (R02864, EC 4.99.1.4). Catalysed by uroporphyrin-III C-methyltransferase / precorrin-2 dehydrogenase / sirohydrochlorin ferrochelatase: cobA.

[Trehalose biosynthesis, D-glucose-1P => trehalose (module M00565, partly present)]
1) D-Glucose 1-phosphate <=> ADP-glucose. ATP + D-Glucose 1-phosphate <=> Diphosphate + ADP-glucose (R00948, EC 2.7.7.27). Catalysed by glucose-1-phosphate adenylyltransferase: glgC (E7742_03160).
2) ADP-glucose <=> Amylose. Reaction R02421.
3) Amylose <=> Starch. Reaction R02110.
4) Starch <=> Maltodextrin. Starch + n H2O <=> (n+1) Maltodextrin (R11261, EC 3.2.1.68). Catalysed by isoamylase: glgX (E7742_09600).
5) Maltodextrin <=> 1-alpha-D-[(1->4)-alpha-D-Glucosyl](n-1)-alpha-D-glucopyranoside (R01824, EC 5.4.99.15). Catalysed by (1->4)-alpha-D-glucan 1-alpha-D-glucosylmutase: treY (E7742_09605).
6) 1-alpha-D-[(1->4)-alpha-D-Glucosyl](n-1)-alpha-D-glucopyranoside <=> alpha,alpha-Trehalose. 1-alpha-D-[(1->4)-alpha-D-Glucosyl](n-1)-alpha-D-glucopyranoside + H2O <=> alpha,alpha-Trehalose + Maltodextrin (R11256, EC 3.2.1.141). Catalysed by maltooligosyltrehalose trehalohydrolase: treZ (E7742_09620).

[C10-C20 isoprenoid biosynthesis, bacteria (module M00364, partly present)]
1) Dimethylallyl diphosphate + Isopentenyl diphosphate <=> Geranyl diphosphate. Dimethylallyl diphosphate + Isopentenyl diphosphate <=> Diphosphate + Geranyl diphosphate (R01658, EC 2.5.1.1). Catalysed by geranylgeranyl diphosphate synthase, type I: E7742_09870.
2) Geranyl diphosphate + Isopentenyl diphosphate <=> trans,trans-Farnesyl diphosphate. Geranyl diphosphate + Isopentenyl diphosphate <=> Diphosphate + trans,trans-Farnesyl diphosphate (R02003, EC 2.5.1.10). Catalysed by geranylgeranyl diphosphate synthase, type I: E7742_09870.
3) trans,trans-Farnesyl diphosphate + Isopentenyl diphosphate <=> Geranylgeranyl diphosphate. trans,trans-Farnesyl diphosphate + Isopentenyl diphosphate <=> Diphosphate + Geranylgeranyl diphosphate (R02061, EC 2.5.1.29). Catalysed by geranylgeranyl diphosphate synthase, type I: E7742_09870.

[Guanine ribonucleotide biosynthesis, IMP => GDP,GTP (module M00050, partly present)]
1) IMP <=> Xanthosine 5'-phosphate. IMP + NAD+ + H2O <=> Xanthosine 5'-phosphate + NADH + H+ (R01130, EC 1.1.1.205). Catalysed by IMP dehydrogenase: E7742_13420.
2) Xanthosine 5'-phosphate <=> GMP. ATP + Xanthosine 5'-phosphate + Ammonia <=> AMP + Diphosphate + GMP (R01230, EC 6.3.5.2). Catalysed by GMP synthase (glutamine-hydrolysing): guaA (E7742_13410). Alternatively: ATP + Xanthosine 5'-phosphate + L-Glutamine + H2O <=> AMP + Diphosphate + GMP + L-Glutamate (R01231, EC 6.3.5.2). Catalysed by GMP synthase (glutamine-hydrolysing): guaA.
3) GMP <=> GDP. Reaction R00332.
4) GDP <=> GTP. Reaction R00330.

[Pentose phosphate pathway, oxidative phase, glucose-6P => ribulose-5P (module M00006, partly present)]
1) beta-D-Glucose 6-phosphate <=> D-Glucono-1,5-lactone 6-phosphate. Reaction R02736 or R10907.
2) D-Glucono-1,5-lactone 6-phosphate <=> 6-Phospho-D-gluconate. D-Glucono-1,5-lactone 6-phosphate + H2O <=> 6-Phospho-D-gluconate (R02035, EC 3.1.1.31). Catalysed by 6-phosphogluconolactonase: pgl (E7742_06800).
